EMBL GEMs Agathobaculum desmolans ATCC 43058: Lipids
Organism: Agathobaculum desmolans ATCC 43058
5 reactions and 2 genes.
The model file names no subsystems; reactions are grouped by the subsystem or pathway that their identifiers have in BiGG, VMH, KEGG or MetaCyc, so a group may be only a fragment of its pathway.

1. Acetyl CoA C acyltransferase  decanoyl CoA (ACACT5r_1), EC 2.3.1.16
   Acetyl-CoA + Decanoyl CoA <=> 3-Oxododecanoyl-CoA + CoA  (cytosol)

2. Acetyl CoA C acyltransferase  dodecanoyl CoA (ACACT6r_1)
   Acetyl-CoA + Dodecanoyl CoA n C120CoA <=> 3-Oxotetradecanoyl-CoA + CoA  (cytosol)

3. Acyl CoA dehydrogenase  2 methylbutnoyl CoA (ACOAD20), EC 1.3.99.2
   O2 + 2 2-Methylbutanoyl-CoA => 2 H2O + 2 Trans-2-Methylbut-2-enoyl-CoA  (cytosol)
   Genes: WP_078096921.1

4. Acyl CoA dehydrogenase  decanoyl CoA (ACOAD4_1), EC 1.1.1, 1.3.99.3
   NAD+ + Decanoyl CoA <=> Trans-Dec-2-enoyl-CoA + H+ + NADH  (cytosol)
   Genes: WP_031476630.1 or WP_078096921.1

5. Acyl CoA dehydrogenase  dodecanoyl CoA (ACOAD5_1)
   NAD+ + Dodecanoyl CoA n C120CoA <=> H+ + NADH + Trans Dodec 2 enoyl CoA  (cytosol)
   Genes: WP_031476630.1 or WP_078096921.1